ecModel_batch (SysBioChalmers/EnzymeConstrained_humanModels): Reactions with no subsystem (part 2 of 5)
Organism: Homo sapiens
2024 reactions and 2024 genes.

410. draw_prot_P10768
   31.4624 prot_pool -> prot_P10768  (extracellular)
   Genes: ESD

411. draw_prot_P11117
   48.3439 prot_pool -> prot_P11117  (extracellular)
   Genes: ACP2

412. draw_prot_P11150
   55.9139 prot_pool -> prot_P11150  (extracellular)
   Genes: LIPC

413. draw_prot_P11172
   52.2211 prot_pool -> prot_P11172  (extracellular)
   Genes: UMPS

414. draw_prot_P11177
   39.2331 prot_pool -> prot_P11177  (extracellular)
   Genes: PDHB

415. draw_prot_P11182
   53.4865 prot_pool -> prot_P11182  (extracellular)
   Genes: DBT

416. draw_prot_P11216
   96.6949 prot_pool -> prot_P11216  (extracellular)
   Genes: PYGB

417. draw_prot_P11274
   142.818 prot_pool -> prot_P11274  (extracellular)
   Genes: BCR

418. draw_prot_P11309
   45.4122 prot_pool -> prot_P11309  (extracellular)
   Genes: PIM1

419. draw_prot_P11310
   46.5878 prot_pool -> prot_P11310  (extracellular)
   Genes: ACADM

420. draw_prot_P11362
   91.8671 prot_pool -> prot_P11362  (extracellular)
   Genes: FGFR1

421. draw_prot_P11413
   59.2561 prot_pool -> prot_P11413  (extracellular)
   Genes: G6PD

422. draw_prot_P11498
   129.632 prot_pool -> prot_P11498  (extracellular)
   Genes: PC

423. draw_prot_P11586
   101.558 prot_pool -> prot_P11586  (extracellular)
   Genes: MTHFD1

424. draw_prot_P11712
   55.6273 prot_pool -> prot_P11712  (extracellular)
   Genes: CYP2C9

425. draw_prot_P11766
   39.7237 prot_pool -> prot_P11766  (extracellular)
   Genes: ADH5

426. draw_prot_P11801
   48.0348 prot_pool -> prot_P11801  (extracellular)
   Genes: PSKH1

427. draw_prot_P11802
   33.7296 prot_pool -> prot_P11802  (extracellular)
   Genes: CDK4

428. draw_prot_P11908
   34.7689 prot_pool -> prot_P11908  (extracellular)
   Genes: PRPS2

429. draw_prot_P11926
   51.1477 prot_pool -> prot_P11926  (extracellular)
   Genes: ODC1

430. draw_prot_P12074
   12.1547 prot_pool -> prot_P12074  (extracellular)
   Genes: COX6A1

431. draw_prot_P12081
   57.4099 prot_pool -> prot_P12081  (extracellular)
   Genes: HARS1

432. draw_prot_P12268
   55.8045 prot_pool -> prot_P12268  (extracellular)
   Genes: IMPDH2

433. draw_prot_P12277
   42.6439 prot_pool -> prot_P12277  (extracellular)
   Genes: CKB

434. draw_prot_P12694
   50.4706 prot_pool -> prot_P12694  (extracellular)
   Genes: BCKDHA

435. draw_prot_P12931
   59.8341 prot_pool -> prot_P12931  (extracellular)
   Genes: SRC

436. draw_prot_P12955
   54.5477 prot_pool -> prot_P12955  (extracellular)
   Genes: PEPD

437. draw_prot_P13073
   19.5765 prot_pool -> prot_P13073  (extracellular)
   Genes: COX4I1

438. draw_prot_P13196
   70.5804 prot_pool -> prot_P13196  (extracellular)
   Genes: ALAS1

439. draw_prot_P13497
   111.247 prot_pool -> prot_P13497  (extracellular)
   Genes: BMP1

440. draw_prot_P13639
   95.3373 prot_pool -> prot_P13639  (extracellular)
   Genes: EEF2

441. draw_prot_P13674
   61.0486 prot_pool -> prot_P13674  (extracellular)
   Genes: P4HA1

442. draw_prot_P13716
   36.2947 prot_pool -> prot_P13716  (extracellular)
   Genes: ALAD

443. draw_prot_P13804
   35.0792 prot_pool -> prot_P13804  (extracellular)
   Genes: ETFA

444. draw_prot_P13807
   83.7847 prot_pool -> prot_P13807  (extracellular)
   Genes: GYS1

445. draw_prot_P13861
   45.518 prot_pool -> prot_P13861  (extracellular)
   Genes: PRKAR2A

446. draw_prot_P13929
   46.9864 prot_pool -> prot_P13929  (extracellular)
   Genes: ENO3

447. draw_prot_P13995
   37.8948 prot_pool -> prot_P13995  (extracellular)
   Genes: MTHFD2

448. draw_prot_P14060
   42.2511 prot_pool -> prot_P14060  (extracellular)
   Genes: HSD3B1

449. draw_prot_P14314
   59.4248 prot_pool -> prot_P14314  (extracellular)
   Genes: PRKCSH

450. draw_prot_P14324
   48.275 prot_pool -> prot_P14324  (extracellular)
   Genes: FDPS

451. draw_prot_P14550
   36.5727 prot_pool -> prot_P14550  (extracellular)
   Genes: AKR1A1

452. draw_prot_P14618
   57.9364 prot_pool -> prot_P14618  (extracellular)
   Genes: PKM

453. draw_prot_P14621
   11.1394 prot_pool -> prot_P14621  (extracellular)
   Genes: ACYP2

454. draw_prot_P14854
   10.1923 prot_pool -> prot_P14854  (extracellular)
   Genes: COX6B1

455. draw_prot_P14868
   57.1357 prot_pool -> prot_P14868  (extracellular)
   Genes: DARS1

456. draw_prot_P14902
   45.3259 prot_pool -> prot_P14902  (extracellular)
   Genes: IDO1

457. draw_prot_P14927
   13.5303 prot_pool -> prot_P14927  (extracellular)
   Genes: UQCRB

458. draw_prot_P15056
   84.4363 prot_pool -> prot_P15056  (extracellular)
   Genes: BRAF

459. draw_prot_P15090
   14.7187 prot_pool -> prot_P15090  (extracellular)
   Genes: FABP4

460. draw_prot_P15104
   42.064 prot_pool -> prot_P15104  (extracellular)
   Genes: GLUL

461. draw_prot_P15121
   35.853 prot_pool -> prot_P15121  (extracellular)
   Genes: AKR1B1

462. draw_prot_P15144
   109.538 prot_pool -> prot_P15144  (extracellular)
   Genes: ANPEP

463. draw_prot_P15289
   53.5879 prot_pool -> prot_P15289  (extracellular)
   Genes: ARSA

464. draw_prot_P15291
   43.92 prot_pool -> prot_P15291  (extracellular)
   Genes: B4GALT1

465. draw_prot_P15428
   28.977 prot_pool -> prot_P15428  (extracellular)
   Genes: HPGD

466. draw_prot_P15531
   17.1485 prot_pool -> prot_P15531  (extracellular)
   Genes: NME1

467. draw_prot_P15559
   30.8673 prot_pool -> prot_P15559  (extracellular)
   Genes: NQO1

468. draw_prot_P15586
   62.0815 prot_pool -> prot_P15586  (extracellular)
   Genes: GNS

469. draw_prot_P15735
   46.4419 prot_pool -> prot_P15735  (extracellular)
   Genes: PHKG2

470. draw_prot_P15848
   59.6868 prot_pool -> prot_P15848  (extracellular)
   Genes: ARSB

471. draw_prot_P15907
   46.6041 prot_pool -> prot_P15907  (extracellular)
   Genes: ST6GAL1

472. draw_prot_P15954
   7.24541 prot_pool -> prot_P15954  (extracellular)
   Genes: COX7C

473. draw_prot_P16152
   30.3746 prot_pool -> prot_P16152  (extracellular)
   Genes: CBR1

474. draw_prot_P16219
   44.2969 prot_pool -> prot_P16219  (extracellular)
   Genes: ACADS

475. draw_prot_P16278
   76.0742 prot_pool -> prot_P16278  (extracellular)
   Genes: GLB1

476. draw_prot_P16298
   59.0237 prot_pool -> prot_P16298  (extracellular)
   Genes: PPP3CB

477. draw_prot_P16591
   94.6369 prot_pool -> prot_P16591  (extracellular)
   Genes: FER

478. draw_prot_P16615
   114.756 prot_pool -> prot_P16615  (extracellular)
   Genes: ATP2A2

479. draw_prot_P16662
   60.694 prot_pool -> prot_P16662  (extracellular)
   Genes: UGT2B7

480. draw_prot_P16885
   147.868 prot_pool -> prot_P16885  (extracellular)
   Genes: ENSG00000197943

481. draw_prot_P16930
   46.374 prot_pool -> prot_P16930  (extracellular)
   Genes: FAH

482. draw_prot_P17050
   46.5644 prot_pool -> prot_P17050  (extracellular)
   Genes: NAGA

483. draw_prot_P17174
   46.247 prot_pool -> prot_P17174  (extracellular)
   Genes: GOT1

484. draw_prot_P17252
   76.7491 prot_pool -> prot_P17252  (extracellular)
   Genes: PRKCA

485. draw_prot_P17405
   69.7517 prot_pool -> prot_P17405  (extracellular)
   Genes: SMPD1

486. draw_prot_P17516
   37.0664 prot_pool -> prot_P17516  (extracellular)
   Genes: AKR1C4

487. draw_prot_P17568
   16.4019 prot_pool -> prot_P17568  (extracellular)
   Genes: NDUFB7

488. draw_prot_P17612
   40.5891 prot_pool -> prot_P17612  (extracellular)
   Genes: PRKACA

489. draw_prot_P17706
   48.4728 prot_pool -> prot_P17706  (extracellular)
   Genes: PTPN2

490. draw_prot_P17707
   38.3392 prot_pool -> prot_P17707  (extracellular)
   Genes: AMD1

491. draw_prot_P17752
   50.9846 prot_pool -> prot_P17752  (extracellular)
   Genes: TPH1

492. draw_prot_P17812
   66.6897 prot_pool -> prot_P17812  (extracellular)
   Genes: CTPS1

493. draw_prot_P17858
   85.0176 prot_pool -> prot_P17858  (extracellular)
   Genes: PFKL

494. draw_prot_P17900
   20.8383 prot_pool -> prot_P17900  (extracellular)
   Genes: GM2A

495. draw_prot_P18031
   49.9664 prot_pool -> prot_P18031  (extracellular)
   Genes: PTPN1

496. draw_prot_P18405
   29.4583 prot_pool -> prot_P18405  (extracellular)
   Genes: SRD5A1

497. draw_prot_P18433
   90.5989 prot_pool -> prot_P18433  (extracellular)
   Genes: PTPRA

498. draw_prot_P18545
   9.64302 prot_pool -> prot_P18545  (extracellular)
   Genes: PDE6G

499. draw_prot_P18669
   28.8037 prot_pool -> prot_P18669  (extracellular)
   Genes: PGAM1

500. draw_prot_P18827
   32.4613 prot_pool -> prot_P18827  (extracellular)
   Genes: SDC1

501. draw_prot_P18859
   12.5873 prot_pool -> prot_P18859  (extracellular)
   Genes: ATP5PF

502. draw_prot_P19174
   148.531 prot_pool -> prot_P19174  (extracellular)
   Genes: PLCG1

503. draw_prot_P19367
   102.485 prot_pool -> prot_P19367  (extracellular)
   Genes: HK1

504. draw_prot_P19387
   31.4409 prot_pool -> prot_P19387  (extracellular)
   Genes: POLR2C

505. draw_prot_P19388
   24.551 prot_pool -> prot_P19388  (extracellular)
   Genes: POLR2E

506. draw_prot_P19404
   27.3913 prot_pool -> prot_P19404  (extracellular)
   Genes: NDUFV2

507. draw_prot_P19440
   61.4097 prot_pool -> prot_P19440  (extracellular)
   Genes: GGT1

508. draw_prot_P19525
   62.0935 prot_pool -> prot_P19525  (extracellular)
   Genes: EIF2AK2

509. draw_prot_P19526
   41.2512 prot_pool -> prot_P19526  (extracellular)
   Genes: FUT1

510. draw_prot_P19623
   33.8244 prot_pool -> prot_P19623  (extracellular)
   Genes: SRM

511. draw_prot_P19784
   41.2128 prot_pool -> prot_P19784  (extracellular)
   Genes: CSNK2A2

512. draw_prot_P19801
   85.3768 prot_pool -> prot_P19801  (extracellular)
   Genes: AOC1

513. draw_prot_P19961
   57.7091 prot_pool -> prot_P19961  (extracellular)
   Genes: AMY2B

514. draw_prot_P19971
   49.9554 prot_pool -> prot_P19971  (extracellular)
   Genes: TYMP

515. draw_prot_P20020
   138.754 prot_pool -> prot_P20020  (extracellular)
   Genes: ATP2B1

516. draw_prot_P20594
   117.021 prot_pool -> prot_P20594  (extracellular)
   Genes: NPR2

517. draw_prot_P20674
   16.762 prot_pool -> prot_P20674  (extracellular)
   Genes: COX5A

518. draw_prot_P20815
   57.108 prot_pool -> prot_P20815  (extracellular)
   Genes: CYP3A5

519. draw_prot_P20839
   55.4053 prot_pool -> prot_P20839  (extracellular)
   Genes: IMPDH1

520. draw_prot_P20933
   37.208 prot_pool -> prot_P20933  (extracellular)
   Genes: AGA

521. draw_prot_P21127
   92.706 prot_pool -> prot_P21127  (extracellular)
   Genes: CDK11B

522. draw_prot_P21266
   26.5593 prot_pool -> prot_P21266  (extracellular)
   Genes: GSTM3

523. draw_prot_P21281
   56.5003 prot_pool -> prot_P21281  (extracellular)
   Genes: ATP6V1B2

524. draw_prot_P21283
   43.9411 prot_pool -> prot_P21283  (extracellular)
   Genes: ATP6V1C1

525. draw_prot_P21399
   98.3979 prot_pool -> prot_P21399  (extracellular)
   Genes: ACO1

526. draw_prot_P21439
   141.522 prot_pool -> prot_P21439  (extracellular)
   Genes: ABCB4

527. draw_prot_P21549
   43.0097 prot_pool -> prot_P21549  (extracellular)
   Genes: AGXT

528. draw_prot_P21589
   63.3671 prot_pool -> prot_P21589  (extracellular)
   Genes: NT5E

529. draw_prot_P21673
   20.0238 prot_pool -> prot_P21673  (extracellular)
   Genes: SAT1

530. draw_prot_P21675
   212.675 prot_pool -> prot_P21675  (extracellular)
   Genes: TAF1

531. draw_prot_P21860
   148.097 prot_pool -> prot_P21860  (extracellular)
   Genes: ERBB3

532. draw_prot_P21912
   31.6295 prot_pool -> prot_P21912  (extracellular)
   Genes: SDHB

533. draw_prot_P21953
   43.1221 prot_pool -> prot_P21953  (extracellular)
   Genes: BCKDHB

534. draw_prot_P21964
   30.0368 prot_pool -> prot_P21964  (extracellular)
   Genes: COMT

535. draw_prot_P22033
   83.1337 prot_pool -> prot_P22033  (extracellular)
   Genes: MMUT

536. draw_prot_P22083
   59.0837 prot_pool -> prot_P22083  (extracellular)
   Genes: FUT4

537. draw_prot_P22102
   107.766 prot_pool -> prot_P22102  (extracellular)
   Genes: GART

538. draw_prot_P22234
   47.0787 prot_pool -> prot_P22234  (extracellular)
   Genes: PAICS

539. draw_prot_P22303
   67.7955 prot_pool -> prot_P22303  (extracellular)
   Genes: ACHE

540. draw_prot_P22304
   61.8726 prot_pool -> prot_P22304  (extracellular)
   Genes: IDS

541. draw_prot_P22307
   58.993 prot_pool -> prot_P22307  (extracellular)
   Genes: SCP2

542. draw_prot_P22309
   59.5909 prot_pool -> prot_P22309  (extracellular)
   Genes: UGT1A1

543. draw_prot_P22352
   25.552 prot_pool -> prot_P22352  (extracellular)
   Genes: GPX3

544. draw_prot_P22392
   17.2978 prot_pool -> prot_P22392  (extracellular)
   Genes: NME2

545. draw_prot_P22413
   104.923 prot_pool -> prot_P22413  (extracellular)
   Genes: ENPP1

546. draw_prot_P22455
   87.954 prot_pool -> prot_P22455  (extracellular)
   Genes: FGFR4

547. draw_prot_P22680
   57.6602 prot_pool -> prot_P22680  (extracellular)
   Genes: CYP7A1

548. draw_prot_P22694
   40.6221 prot_pool -> prot_P22694  (extracellular)
   Genes: PRKACB

549. draw_prot_P22695
   48.4425 prot_pool -> prot_P22695  (extracellular)
   Genes: UQCRC2

550. draw_prot_P22830
   47.8618 prot_pool -> prot_P22830  (extracellular)
   Genes: FECH

551. draw_prot_P23219
   68.6857 prot_pool -> prot_P23219  (extracellular)
   Genes: PTGS1

552. draw_prot_P23368
   65.443 prot_pool -> prot_P23368  (extracellular)
   Genes: ME2

553. draw_prot_P23378
   112.729 prot_pool -> prot_P23378  (extracellular)
   Genes: GLDC

554. draw_prot_P23381
   53.1649 prot_pool -> prot_P23381  (extracellular)
   Genes: WARS1

555. draw_prot_P23434
   18.8843 prot_pool -> prot_P23434  (extracellular)
   Genes: GCSH

556. draw_prot_P23443
   59.139 prot_pool -> prot_P23443  (extracellular)
   Genes: RPS6KB1

557. draw_prot_P23458
   133.276 prot_pool -> prot_P23458  (extracellular)
   Genes: JAK1

558. draw_prot_P23467
   224.299 prot_pool -> prot_P23467  (extracellular)
   Genes: PTPRB

559. draw_prot_P23468
   214.758 prot_pool -> prot_P23468  (extracellular)
   Genes: PTPRD

560. draw_prot_P23469
   80.6409 prot_pool -> prot_P23469  (extracellular)
   Genes: PTPRE

561. draw_prot_P23470
   162.002 prot_pool -> prot_P23470  (extracellular)
   Genes: PTPRG

562. draw_prot_P23526
   47.7156 prot_pool -> prot_P23526  (extracellular)
   Genes: AHCY

563. draw_prot_P23634
   137.919 prot_pool -> prot_P23634  (extracellular)
   Genes: ATP2B4

564. draw_prot_P23677
   51.0085 prot_pool -> prot_P23677  (extracellular)
   Genes: ITPKA

565. draw_prot_P23743
   82.6295 prot_pool -> prot_P23743  (extracellular)
   Genes: DGKA

566. draw_prot_P23786
   73.7764 prot_pool -> prot_P23786  (extracellular)
   Genes: CPT2

567. draw_prot_P23919
   23.8191 prot_pool -> prot_P23919  (extracellular)
   Genes: DTYMK

568. draw_prot_P23921
   90.0691 prot_pool -> prot_P23921  (extracellular)
   Genes: RRM1

569. draw_prot_P24311
   9.16041 prot_pool -> prot_P24311  (extracellular)
   Genes: COX7B

570. draw_prot_P24539
   28.9083 prot_pool -> prot_P24539  (extracellular)
   Genes: ATP5PB

571. draw_prot_P24557
   60.5178 prot_pool -> prot_P24557  (extracellular)
   Genes: TBXAS1

572. draw_prot_P24666
   18.0423 prot_pool -> prot_P24666  (extracellular)
   Genes: ACP1

573. draw_prot_P24723
   77.8276 prot_pool -> prot_P24723  (extracellular)
   Genes: PRKCH

574. draw_prot_P24752
   45.1992 prot_pool -> prot_P24752  (extracellular)
   Genes: ACAT1

575. draw_prot_P24928
   217.175 prot_pool -> prot_P24928  (extracellular)
   Genes: ENSG00000181222

576. draw_prot_P24941
   33.9292 prot_pool -> prot_P24941  (extracellular)
   Genes: CDK2

577. draw_prot_P25325
   33.1782 prot_pool -> prot_P25325  (extracellular)
   Genes: MPST

578. draw_prot_P25445
   37.7317 prot_pool -> prot_P25445  (extracellular)
   Genes: FAS

579. draw_prot_P25705
   59.7502 prot_pool -> prot_P25705  (extracellular)
   Genes: ATP5F1A

580. draw_prot_P25774
   37.4952 prot_pool -> prot_P25774  (extracellular)
   Genes: CTSS

581. draw_prot_P26045
   103.989 prot_pool -> prot_P26045  (extracellular)
   Genes: PTPN3

582. draw_prot_P26358
   183.164 prot_pool -> prot_P26358  (extracellular)
   Genes: DNMT1

583. draw_prot_P26440
   46.319 prot_pool -> prot_P26440  (extracellular)
   Genes: IVD

584. draw_prot_P26572
   50.878 prot_pool -> prot_P26572  (extracellular)
   Genes: MGAT1

585. draw_prot_P26639
   83.4341 prot_pool -> prot_P26639  (extracellular)
   Genes: TARS1

586. draw_prot_P26640
   140.475 prot_pool -> prot_P26640  (extracellular)
   Genes: VARS1

587. draw_prot_P27037
   57.847 prot_pool -> prot_P27037  (extracellular)
   Genes: ACVR2A

588. draw_prot_P27144
   25.2678 prot_pool -> prot_P27144  (extracellular)
   Genes: AK4

589. draw_prot_P27338
   58.7623 prot_pool -> prot_P27338  (extracellular)
   Genes: MAOB

590. draw_prot_P27361
   43.1352 prot_pool -> prot_P27361  (extracellular)
   Genes: MAPK3

591. draw_prot_P27448
   84.4879 prot_pool -> prot_P27448  (extracellular)
   Genes: MARK3

592. draw_prot_P27449
   15.7357 prot_pool -> prot_P27449  (extracellular)
   Genes: ATP6V0C

593. draw_prot_P27469
   11.3212 prot_pool -> prot_P27469  (extracellular)
   Genes: G0S2

594. draw_prot_P27544
   39.5358 prot_pool -> prot_P27544  (extracellular)
   Genes: CERS1

595. draw_prot_P27707
   30.5182 prot_pool -> prot_P27707  (extracellular)
   Genes: DCK

596. draw_prot_P27708
   242.982 prot_pool -> prot_P27708  (extracellular)
   Genes: CAD

597. draw_prot_P27815
   98.1426 prot_pool -> prot_P27815  (extracellular)
   Genes: PDE4A

598. draw_prot_P27986
   83.5975 prot_pool -> prot_P27986  (extracellular)
   Genes: PIK3R1

599. draw_prot_P27987
   102.376 prot_pool -> prot_P27987  (extracellular)
   Genes: ITPKB

600. draw_prot_P28161
   25.7444 prot_pool -> prot_P28161  (extracellular)
   Genes: GSTM2

601. draw_prot_P28330
   47.6551 prot_pool -> prot_P28330  (extracellular)
   Genes: ACADL

602. draw_prot_P28331
   79.4669 prot_pool -> prot_P28331  (extracellular)
   Genes: NDUFS1

603. draw_prot_P28340
   123.63 prot_pool -> prot_P28340  (extracellular)
   Genes: POLD1

604. draw_prot_P28482
   41.3894 prot_pool -> prot_P28482  (extracellular)
   Genes: MAPK1

605. draw_prot_P28562
   39.2976 prot_pool -> prot_P28562  (extracellular)
   Genes: DUSP1

606. draw_prot_P28827
   163.681 prot_pool -> prot_P28827  (extracellular)
   Genes: PTPRM

607. draw_prot_P28838
   56.1658 prot_pool -> prot_P28838  (extracellular)
   Genes: LAP3

608. draw_prot_P29074
   105.91 prot_pool -> prot_P29074  (extracellular)
   Genes: PTPN4

609. draw_prot_P29218
   30.1885 prot_pool -> prot_P29218  (extracellular)
   Genes: IMPA1

610. draw_prot_P29317
   108.265 prot_pool -> prot_P29317  (extracellular)
   Genes: EPHA2

611. draw_prot_P29323
   117.492 prot_pool -> prot_P29323  (extracellular)
   Genes: EPHB2

612. draw_prot_P29350
   67.5603 prot_pool -> prot_P29350  (extracellular)
   Genes: PTPN6

613. draw_prot_P29401
   67.8771 prot_pool -> prot_P29401  (extracellular)
   Genes: TKT

614. draw_prot_P29597
   133.649 prot_pool -> prot_P29597  (extracellular)
   Genes: TYK2

615. draw_prot_P30038
   61.7189 prot_pool -> prot_P30038  (extracellular)
   Genes: ALDH4A1

616. draw_prot_P30041
   25.0347 prot_pool -> prot_P30041  (extracellular)
   Genes: PRDX6

617. draw_prot_P30043
   22.1192 prot_pool -> prot_P30043  (extracellular)
   Genes: BLVRB

618. draw_prot_P30044
   22.0862 prot_pool -> prot_P30044  (extracellular)
   Genes: PRDX5

619. draw_prot_P30048
   27.6924 prot_pool -> prot_P30048  (extracellular)
   Genes: PRDX3

620. draw_prot_P30049
   17.4898 prot_pool -> prot_P30049  (extracellular)
   Genes: ATP5F1D

621. draw_prot_P30084
   31.3871 prot_pool -> prot_P30084  (extracellular)
   Genes: ECHS1

622. draw_prot_P30085
   22.2221 prot_pool -> prot_P30085  (extracellular)
   Genes: CMPK1

623. draw_prot_P30153
   65.3081 prot_pool -> prot_P30153  (extracellular)
   Genes: PPP2R1A

624. draw_prot_P30154
   66.213 prot_pool -> prot_P30154  (extracellular)
   Genes: PPP2R1B

625. draw_prot_P30291
   71.597 prot_pool -> prot_P30291  (extracellular)
   Genes: WEE1

626. draw_prot_P30304
   59.0863 prot_pool -> prot_P30304  (extracellular)
   Genes: CDC25A

627. draw_prot_P30305
   64.9872 prot_pool -> prot_P30305  (extracellular)
   Genes: CDC25B

628. draw_prot_P30307
   53.3642 prot_pool -> prot_P30307  (extracellular)
   Genes: CDC25C

629. draw_prot_P30519
   36.0324 prot_pool -> prot_P30519  (extracellular)
   Genes: HMOX2

630. draw_prot_P30520
   50.0967 prot_pool -> prot_P30520  (extracellular)
   Genes: ADSS2

631. draw_prot_P30530
   98.3351 prot_pool -> prot_P30530  (extracellular)
   Genes: AXL

632. draw_prot_P30566
   54.8889 prot_pool -> prot_P30566  (extracellular)
   Genes: ADSL

633. draw_prot_P30793
   27.9029 prot_pool -> prot_P30793  (extracellular)
   Genes: GCH1

634. draw_prot_P30837
   57.2056 prot_pool -> prot_P30837  (extracellular)
   Genes: ALDH1B1

635. draw_prot_P30876
   133.895 prot_pool -> prot_P30876  (extracellular)
   Genes: POLR2B

636. draw_prot_P31040
   72.6908 prot_pool -> prot_P31040  (extracellular)
   Genes: SDHA

637. draw_prot_P31153
   43.6602 prot_pool -> prot_P31153  (extracellular)
   Genes: MAT2A

638. draw_prot_P31213
   28.3931 prot_pool -> prot_P31213  (extracellular)
   Genes: SRD5A2

639. draw_prot_P31321
   43.0725 prot_pool -> prot_P31321  (extracellular)
   Genes: PRKAR1B

640. draw_prot_P31323
   46.3016 prot_pool -> prot_P31323  (extracellular)
   Genes: PRKAR2B

641. draw_prot_P31327
   164.938 prot_pool -> prot_P31327  (extracellular)
   Genes: CPS1

642. draw_prot_P31350
   44.8772 prot_pool -> prot_P31350  (extracellular)
   Genes: RRM2

643. draw_prot_P31512
   63.3419 prot_pool -> prot_P31512  (extracellular)
   Genes: FMO4

644. draw_prot_P31749
   55.6857 prot_pool -> prot_P31749  (extracellular)
   Genes: AKT1

645. draw_prot_P31751
   55.7682 prot_pool -> prot_P31751  (extracellular)
   Genes: AKT2

646. draw_prot_P31930
   52.6454 prot_pool -> prot_P31930  (extracellular)
   Genes: UQCRC1

647. draw_prot_P31937
   35.3287 prot_pool -> prot_P31937  (extracellular)
   Genes: HIBADH

648. draw_prot_P31939
   64.6153 prot_pool -> prot_P31939  (extracellular)
   Genes: ATIC

649. draw_prot_P32019
   112.851 prot_pool -> prot_P32019  (extracellular)
   Genes: INPP5B

650. draw_prot_P32119
   21.8916 prot_pool -> prot_P32119  (extracellular)
   Genes: PRDX2

651. draw_prot_P32189
   61.244 prot_pool -> prot_P32189  (extracellular)
   Genes: GK

652. draw_prot_P32320
   16.1845 prot_pool -> prot_P32320  (extracellular)
   Genes: CDA

653. draw_prot_P32321
   20.0158 prot_pool -> prot_P32321  (extracellular)
   Genes: DCTD

654. draw_prot_P32322
   33.3605 prot_pool -> prot_P32322  (extracellular)
   Genes: PYCR1

655. draw_prot_P32929
   44.5076 prot_pool -> prot_P32929  (extracellular)
   Genes: CTH

656. draw_prot_P33121
   77.9426 prot_pool -> prot_P33121  (extracellular)
   Genes: ACSL1

657. draw_prot_P33316
   26.5631 prot_pool -> prot_P33316  (extracellular)
   Genes: DUT

658. draw_prot_P33527
   171.59 prot_pool -> prot_P33527  (extracellular)
   Genes: ABCC1

659. draw_prot_P33908
   72.9678 prot_pool -> prot_P33908  (extracellular)
   Genes: MAN1A1

660. draw_prot_P33981
   97.0714 prot_pool -> prot_P33981  (extracellular)
   Genes: TTK

661. draw_prot_P34059
   58.0256 prot_pool -> prot_P34059  (extracellular)
   Genes: GALNS

662. draw_prot_P34896
   53.0821 prot_pool -> prot_P34896  (extracellular)
   Genes: SHMT1

663. draw_prot_P34897
   55.9926 prot_pool -> prot_P34897  (extracellular)
   Genes: SHMT2

664. draw_prot_P34913
   62.6153 prot_pool -> prot_P34913  (extracellular)
   Genes: EPHX2

665. draw_prot_P34925
   67.5067 prot_pool -> prot_P34925  (extracellular)
   Genes: RYK

666. draw_prot_P34949
   46.6555 prot_pool -> prot_P34949  (extracellular)
   Genes: MPI

667. draw_prot_P35269
   58.2398 prot_pool -> prot_P35269  (extracellular)
   Genes: GTF2F1

668. draw_prot_P35270
   28.0483 prot_pool -> prot_P35270  (extracellular)
   Genes: SPR

669. draw_prot_P35475
   72.6695 prot_pool -> prot_P35475  (extracellular)
   Genes: IDUA

670. draw_prot_P35520
   60.586 prot_pool -> prot_P35520  (extracellular)
   Genes: CBS

671. draw_prot_P35573
   174.762 prot_pool -> prot_P35573  (extracellular)
   Genes: AGL

672. draw_prot_P35590
   125.089 prot_pool -> prot_P35590  (extracellular)
   Genes: TIE1

673. draw_prot_P35610
   64.7338 prot_pool -> prot_P35610  (extracellular)
   Genes: SOAT1

674. draw_prot_P35658
   213.618 prot_pool -> prot_P35658  (extracellular)
   Genes: NUP214

675. draw_prot_P35790
   52.2486 prot_pool -> prot_P35790  (extracellular)
   Genes: CHKA

676. draw_prot_P35813
   42.4473 prot_pool -> prot_P35813  (extracellular)
   Genes: PPM1A

677. draw_prot_P35914
   34.3598 prot_pool -> prot_P35914  (extracellular)
   Genes: HMGCL

678. draw_prot_P36507
   44.4238 prot_pool -> prot_P36507  (extracellular)
   Genes: MAP2K2

679. draw_prot_P36542
   32.9958 prot_pool -> prot_P36542  (extracellular)
   Genes: ATP5F1C

680. draw_prot_P36543
   26.1451 prot_pool -> prot_P36543  (extracellular)
   Genes: ATP6V1E1

681. draw_prot_P36551
   50.1515 prot_pool -> prot_P36551  (extracellular)
   Genes: CPOX

682. draw_prot_P36871
   61.4485 prot_pool -> prot_P36871  (extracellular)
   Genes: PGM1

683. draw_prot_P36873
   36.9834 prot_pool -> prot_P36873  (extracellular)
   Genes: PPP1CC

684. draw_prot_P36888
   112.902 prot_pool -> prot_P36888  (extracellular)
   Genes: FLT3

685. draw_prot_P36894
   60.197 prot_pool -> prot_P36894  (extracellular)
   Genes: BMPR1A

686. draw_prot_P36896
   56.8061 prot_pool -> prot_P36896  (extracellular)
   Genes: ACVR1B

687. draw_prot_P36897
   55.9593 prot_pool -> prot_P36897  (extracellular)
   Genes: TGFBR1

688. draw_prot_P36954
   14.5231 prot_pool -> prot_P36954  (extracellular)
   Genes: POLR2I

689. draw_prot_P36956
   121.675 prot_pool -> prot_P36956  (extracellular)
   Genes: SREBF1

690. draw_prot_P36957
   48.755 prot_pool -> prot_P36957  (extracellular)
   Genes: DLST

691. draw_prot_P36959
   37.4184 prot_pool -> prot_P36959  (extracellular)
   Genes: GMPR

692. draw_prot_P36969
   22.1745 prot_pool -> prot_P36969  (extracellular)
   Genes: GPX4

693. draw_prot_P37059
   42.7848 prot_pool -> prot_P37059  (extracellular)
   Genes: HSD17B2

694. draw_prot_P37173
   64.5671 prot_pool -> prot_P37173  (extracellular)
   Genes: TGFBR2

695. draw_prot_P37198
   53.2543 prot_pool -> prot_P37198  (extracellular)
   Genes: NUP62

696. draw_prot_P37268
   48.1149 prot_pool -> prot_P37268  (extracellular)
   Genes: FDFT1

697. draw_prot_P37287
   54.1261 prot_pool -> prot_P37287  (extracellular)
   Genes: PIGA

698. draw_prot_P37837
   37.5398 prot_pool -> prot_P37837  (extracellular)
   Genes: TALDO1

699. draw_prot_P38117
   27.8433 prot_pool -> prot_P38117  (extracellular)
   Genes: ETFB

700. draw_prot_P38571
   45.4185 prot_pool -> prot_P38571  (extracellular)
   Genes: LIPA

701. draw_prot_P38606
   68.3035 prot_pool -> prot_P38606  (extracellular)
   Genes: ATP6V1A

702. draw_prot_P39656
   50.8003 prot_pool -> prot_P39656  (extracellular)
   Genes: DDOST

703. draw_prot_P40261
   29.5737 prot_pool -> prot_P40261  (extracellular)
   Genes: NNMT

704. draw_prot_P40925
   36.4258 prot_pool -> prot_P40925  (extracellular)
   Genes: MDH1

705. draw_prot_P40926
   35.5029 prot_pool -> prot_P40926  (extracellular)
   Genes: MDH2

706. draw_prot_P40937
   38.4962 prot_pool -> prot_P40937  (extracellular)
   Genes: RFC5

707. draw_prot_P40939
   82.9988 prot_pool -> prot_P40939  (extracellular)
   Genes: HADHA

708. draw_prot_P41222
   21.0286 prot_pool -> prot_P41222  (extracellular)
   Genes: PTGDS

709. draw_prot_P41227
   26.4583 prot_pool -> prot_P41227  (extracellular)
   Genes: NAA10

710. draw_prot_P41236
   23.015 prot_pool -> prot_P41236  (extracellular)
   Genes: PPP1R2

711. draw_prot_P41240
   50.7038 prot_pool -> prot_P41240  (extracellular)
   Genes: CSK

712. draw_prot_P41247
   27.9802 prot_pool -> prot_P41247  (extracellular)
   Genes: PNPLA4

713. draw_prot_P41250
   83.1648 prot_pool -> prot_P41250  (extracellular)
   Genes: GARS1

714. draw_prot_P41252
   144.496 prot_pool -> prot_P41252  (extracellular)
   Genes: IARS1

715. draw_prot_P41279
   52.9242 prot_pool -> prot_P41279  (extracellular)
   Genes: MAP3K8

716. draw_prot_P41743
   68.2618 prot_pool -> prot_P41743  (extracellular)
   Genes: PRKCI

717. draw_prot_P42126
   32.8158 prot_pool -> prot_P42126  (extracellular)
   Genes: ECI1

718. draw_prot_P42285
   117.804 prot_pool -> prot_P42285  (extracellular)
   Genes: MTREX

719. draw_prot_P42330
   36.8529 prot_pool -> prot_P42330  (extracellular)
   Genes: AKR1C3

720. draw_prot_P42336
   124.283 prot_pool -> prot_P42336  (extracellular)
   Genes: PIK3CA

721. draw_prot_P42338
   122.761 prot_pool -> prot_P42338  (extracellular)
   Genes: PIK3CB

722. draw_prot_P42356
   236.829 prot_pool -> prot_P42356  (extracellular)
   Genes: PI4KA

723. draw_prot_P42679
   56.4685 prot_pool -> prot_P42679  (extracellular)
   Genes: MATK

724. draw_prot_P42680
   73.5803 prot_pool -> prot_P42680  (extracellular)
   Genes: TEC

725. draw_prot_P42681
   61.2578 prot_pool -> prot_P42681  (extracellular)
   Genes: TXK

726. draw_prot_P42684
   128.342 prot_pool -> prot_P42684  (extracellular)
   Genes: ABL2

727. draw_prot_P42685
   58.2535 prot_pool -> prot_P42685  (extracellular)
   Genes: FRK

728. draw_prot_P42765
   41.9238 prot_pool -> prot_P42765  (extracellular)
   Genes: ACAA2

729. draw_prot_P42898
   74.5958 prot_pool -> prot_P42898  (extracellular)
   Genes: MTHFR

730. draw_prot_P43034
   46.6375 prot_pool -> prot_P43034  (extracellular)
   Genes: PAFAH1B1

731. draw_prot_P43155
   70.8571 prot_pool -> prot_P43155  (extracellular)
   Genes: CRAT

732. draw_prot_P43234
   35.9573 prot_pool -> prot_P43234  (extracellular)
   Genes: CTSO

733. draw_prot_P43251
   61.1323 prot_pool -> prot_P43251  (extracellular)
   Genes: BTD

734. draw_prot_P43304
   80.852 prot_pool -> prot_P43304  (extracellular)
   Genes: GPD2

735. draw_prot_P43353
   51.8393 prot_pool -> prot_P43353  (extracellular)
   Genes: ALDH3B1

736. draw_prot_P43378
   68.0193 prot_pool -> prot_P43378  (extracellular)
   Genes: PTPN9

737. draw_prot_P43490
   55.5203 prot_pool -> prot_P43490  (extracellular)
   Genes: NAMPT

738. draw_prot_P45954
   47.4849 prot_pool -> prot_P45954  (extracellular)
   Genes: ACADSB

739. draw_prot_P45983
   48.2952 prot_pool -> prot_P45983  (extracellular)
   Genes: MAPK8

740. draw_prot_P45984
   48.1387 prot_pool -> prot_P45984  (extracellular)
   Genes: MAPK9

741. draw_prot_P45985
   44.2874 prot_pool -> prot_P45985  (extracellular)
   Genes: MAP2K4

742. draw_prot_P46019
   138.407 prot_pool -> prot_P46019  (extracellular)
   Genes: PHKA2

743. draw_prot_P46734
   39.3181 prot_pool -> prot_P46734  (extracellular)
   Genes: MAP2K3

744. draw_prot_P46926
   32.6681 prot_pool -> prot_P46926  (extracellular)
   Genes: GNPDA1

745. draw_prot_P46976
   39.3834 prot_pool -> prot_P46976  (extracellular)
   Genes: GYG1

746. draw_prot_P46977
   80.5288 prot_pool -> prot_P46977  (extracellular)
   Genes: STT3A

747. draw_prot_P47712
   85.238 prot_pool -> prot_P47712  (extracellular)
   Genes: PLA2G4A

748. draw_prot_P47895
   56.1078 prot_pool -> prot_P47895  (extracellular)
   Genes: ALDH1A3

749. draw_prot_P47897
   87.7978 prot_pool -> prot_P47897  (extracellular)
   Genes: QARS1

750. draw_prot_P47985
   29.6678 prot_pool -> prot_P47985  (extracellular)
   Genes: UQCRFS1

751. draw_prot_P48047
   23.2771 prot_pool -> prot_P48047  (extracellular)
   Genes: ATP5PO

752. draw_prot_P48060
   30.3656 prot_pool -> prot_P48060  (extracellular)
   Genes: GLIPR1

753. draw_prot_P48163
   64.149 prot_pool -> prot_P48163  (extracellular)
   Genes: ME1

754. draw_prot_P48200
   105.043 prot_pool -> prot_P48200  (extracellular)
   Genes: IREB2

755. draw_prot_P48201
   14.693 prot_pool -> prot_P48201  (extracellular)
   Genes: ATP5MC3

756. draw_prot_P48426
   46.2241 prot_pool -> prot_P48426  (extracellular)
   Genes: PIP4K2A

757. draw_prot_P48449
   83.308 prot_pool -> prot_P48449  (extracellular)
   Genes: LSS

758. draw_prot_P48454
   58.1288 prot_pool -> prot_P48454  (extracellular)
   Genes: PPP3CC

759. draw_prot_P48506
   72.7651 prot_pool -> prot_P48506  (extracellular)
   Genes: GCLC

760. draw_prot_P48507
   30.7268 prot_pool -> prot_P48507  (extracellular)
   Genes: GCLM

761. draw_prot_P48637
   52.3844 prot_pool -> prot_P48637  (extracellular)
   Genes: GSS

762. draw_prot_P48651
   55.527 prot_pool -> prot_P48651  (extracellular)
   Genes: PTDSS1

763. draw_prot_P48728
   43.9457 prot_pool -> prot_P48728  (extracellular)
   Genes: AMT

764. draw_prot_P48729
   38.9144 prot_pool -> prot_P48729  (extracellular)
   Genes: CSNK1A1

765. draw_prot_P48730
   47.3297 prot_pool -> prot_P48730  (extracellular)
   Genes: CSNK1D

766. draw_prot_P48735
   50.9088 prot_pool -> prot_P48735  (extracellular)
   Genes: IDH2

767. draw_prot_P49005
   51.289 prot_pool -> prot_P49005  (extracellular)
   Genes: POLD2

768. draw_prot_P49137
   45.5675 prot_pool -> prot_P49137  (extracellular)
   Genes: MAPKAPK2

769. draw_prot_P49189
   53.8013 prot_pool -> prot_P49189  (extracellular)
   Genes: ALDH9A1

770. draw_prot_P49247
   33.2687 prot_pool -> prot_P49247  (extracellular)
   Genes: RPIA

771. draw_prot_P49327
   273.425 prot_pool -> prot_P49327  (extracellular)
   Genes: FASN

772. draw_prot_P49336
   53.2833 prot_pool -> prot_P49336  (extracellular)
   Genes: CDK8

773. draw_prot_P49354
   44.4082 prot_pool -> prot_P49354  (extracellular)
   Genes: FNTA

774. draw_prot_P49356
   48.7732 prot_pool -> prot_P49356  (extracellular)
   Genes: FNTB

775. draw_prot_P49366
   40.9702 prot_pool -> prot_P49366  (extracellular)
   Genes: DHPS

776. draw_prot_P49411
   49.541 prot_pool -> prot_P49411  (extracellular)
   Genes: TUFM

777. draw_prot_P49419
   58.4865 prot_pool -> prot_P49419  (extracellular)
   Genes: ALDH7A1

778. draw_prot_P49441
   43.9975 prot_pool -> prot_P49441  (extracellular)
   Genes: INPP1

779. draw_prot_P49448
   61.4334 prot_pool -> prot_P49448  (extracellular)
   Genes: GLUD2

780. draw_prot_P49585
   41.7306 prot_pool -> prot_P49585  (extracellular)
   Genes: PCYT1A

781. draw_prot_P49588
   106.809 prot_pool -> prot_P49588  (extracellular)
   Genes: AARS1

782. draw_prot_P49589
   85.4724 prot_pool -> prot_P49589  (extracellular)
   Genes: CARS1

783. draw_prot_P49591
   58.7766 prot_pool -> prot_P49591  (extracellular)
   Genes: SARS1

784. draw_prot_P49593
   49.8305 prot_pool -> prot_P49593  (extracellular)
   Genes: PPM1F

785. draw_prot_P49619
   89.1232 prot_pool -> prot_P49619  (extracellular)
   Genes: DGKG

786. draw_prot_P49641
   130.538 prot_pool -> prot_P49641  (extracellular)
   Genes: MAN2A2

787. draw_prot_P49674
   47.3147 prot_pool -> prot_P49674  (extracellular)
   Genes: CSNK1E

788. draw_prot_P49748
   70.3895 prot_pool -> prot_P49748  (extracellular)
   Genes: ACADVL

789. draw_prot_P49753
   53.2181 prot_pool -> prot_P49753  (extracellular)
   Genes: ACOT2

790. draw_prot_P49759
   57.2901 prot_pool -> prot_P49759  (extracellular)
   Genes: CLK1

791. draw_prot_P49760
   60.0897 prot_pool -> prot_P49760  (extracellular)
   Genes: CLK2

792. draw_prot_P49761
   73.5145 prot_pool -> prot_P49761  (extracellular)
   Genes: CLK3

793. draw_prot_P49790
   153.937 prot_pool -> prot_P49790  (extracellular)
   Genes: NUP153

794. draw_prot_P49792
   358.195 prot_pool -> prot_P49792  (extracellular)
   Genes: RANBP2

795. draw_prot_P49821
   50.8166 prot_pool -> prot_P49821  (extracellular)
   Genes: NDUFV1

796. draw_prot_P49842
   40.9157 prot_pool -> prot_P49842  (extracellular)
   Genes: WHR1

797. draw_prot_P49902
   64.9691 prot_pool -> prot_P49902  (extracellular)
   Genes: NT5C2

798. draw_prot_P49914
   23.2555 prot_pool -> prot_P49914  (extracellular)
   Genes: MTHFS

799. draw_prot_P49915
   76.7146 prot_pool -> prot_P49915  (extracellular)
   Genes: GMPS

800. draw_prot_P49961
   57.9637 prot_pool -> prot_P49961  (extracellular)
   Genes: ENTPD1

801. draw_prot_P50135
   33.2947 prot_pool -> prot_P50135  (extracellular)
   Genes: HNMT

802. draw_prot_P50213
   39.5914 prot_pool -> prot_P50213  (extracellular)
   Genes: IDH3A

803. draw_prot_P50225
   34.165 prot_pool -> prot_P50225  (extracellular)
   Genes: SULT1A1

804. draw_prot_P50336
   50.7651 prot_pool -> prot_P50336  (extracellular)
   Genes: PPOX

805. draw_prot_P50416
   88.3669 prot_pool -> prot_P50416  (extracellular)
   Genes: CPT1A

806. draw_prot_P50570
   98.0637 prot_pool -> prot_P50570  (extracellular)
   Genes: DNM2

807. draw_prot_P50613
   39.0381 prot_pool -> prot_P50613  (extracellular)
   Genes: CDK7

808. draw_prot_P50747
   80.7593 prot_pool -> prot_P50747  (extracellular)
   Genes: HLCS

809. draw_prot_P50750
   42.7771 prot_pool -> prot_P50750  (extracellular)
   Genes: CDK9

810. draw_prot_P50897
   34.1932 prot_pool -> prot_P50897  (extracellular)
   Genes: PPT1

811. draw_prot_P51003
   82.8418 prot_pool -> prot_P51003  (extracellular)
   Genes: PAPOLA

812. draw_prot_P51178
   85.6643 prot_pool -> prot_P51178  (extracellular)
   Genes: PLCD1

813. draw_prot_P51451
   57.706 prot_pool -> prot_P51451  (extracellular)
   Genes: BLK

814. draw_prot_P51452
   20.4781 prot_pool -> prot_P51452  (extracellular)
   Genes: DUSP3

815. draw_prot_P51553
   42.7939 prot_pool -> prot_P51553  (extracellular)
   Genes: IDH3G

816. draw_prot_P51570
   42.272 prot_pool -> prot_P51570  (extracellular)
   Genes: GALK1

817. draw_prot_P51589
   57.61 prot_pool -> prot_P51589  (extracellular)
   Genes: CYP2J2